Organism: Saccharomyces cerevisiae
Category: Metabolite Pathway / Metabolic

Description:
The biosynthesis of cardiolipin (CL) begins in the endoplasmic reticulum. Glycerone phosphate interacts with an NADPH resulting in the release of NADP and glycerol 3-phosphate. Glycerol 3-phosphate reacts with glycerol-3-phosphate O-acyltransferase resulting in the release of 1-acyl-sn-glycerol 3-phosphate (lysophosphatidic acid or LysoPA). The resulting compound reacts with an acyl-CoA via lysophosphatidate acyltransferase, resulting in the release of a phosphatidic acid (PA or 1,2-diacyl-sn-glycerol 3-phosphate). Phosphatidic acid is transported to the mitochondrial outer membrane. Once in, it gets transported into the mitochondrial inner membrane. The phosphatidic acid reacts with cytidine triphosphate through a phosphatidate cytidyltransferase resulting in the release of a CDP-diacylglycerol (CDP-DG). The resulting compound reacts with a glycerol 3-phosphate through a CDP-diacylglycerol-glycerol-3-phosphate 3-phosphatidyltransferase resulting in the release of cytidine monophosphate and phosphatidylglycerophosphate (PGP). PGP reacts with phosphatidylglycerophosphatase GEP4 resulting in the release of phosphatidylglycerol (PG). PG reacts with a CDP-DG through a cardiolipin synthase resulting in the release of CL and cytidine monophosphate. Cardiolipin remodelling begins with the removal of an acyl chain to form 1-monolysocardiolipin (1-MLCL) via the lipase Cld1p. This is followed by the enzyme Taz1p transferring an acyl chain from a phospholipid (e.g. phosphatidylcholine) to reform cardiolipin.

Steps:
1. Hydrogen Ion + Glycerone phosphate + NADPH => NADP + Glycerol 3-phosphate
2. (2E)-Hexadecenoyl-CoA + Glycerol 3-phosphate => Coenzyme A + 1-palmitoylglycerol 3-phosphate; catalysed by Glycerol-3-phosphate O-acyltransferase (GPT2, SCT1)
3. Palmityl-CoA + 1-palmitoylglycerol 3-phosphate => Coenzyme A + PA(14:1(11Z)/14:1(9Z)); catalysed by oleoyl-CoA: lysophosphatidate acyltransferase (LOA1, ALE1, TGL4, SLC1, TGL5)
4. Transport: PA(14:1(11Z)/14:1(9Z)) [Mitochondrial Outer Membrane] => PA(14:1(11Z)/14:1(9Z)) [Inner Membrane]; transporter: Ups1/Mdm35p heterodimer (UPS1, MDM35)
5. Transport: PA(14:1(11Z)/14:1(9Z)) [Endoplasmic Reticulum] => PA(14:1(11Z)/14:1(9Z)) [Mitochondrial Outer Membrane]; transporter: ERMES COMPLEX (MMM1, MDM12, MDM10, MDM34)
6. PA(14:1(11Z)/14:1(9Z)) + Cytidine triphosphate + Hydrogen Ion => CDP-DG(14:1(11Z)/14:1(9Z)) + Pyrophosphate; catalysed by Phosphatidate cytidylyltransferase (CDS1, TAM41); EC 2.7.7.41
7. CDP-DG(14:1(11Z)/14:1(9Z)) + Glycerol 3-phosphate => Cytidine monophosphate + PGP(16:0/16:0) + Hydrogen Ion; catalysed by CDP-diacylglycerol--glycerol-3-phosphate 3-phosphatidyltransferase (PGS1); EC 2.7.8.5
8. Water + PGP(16:0/16:0) => PG(16:0/16:0) + Phosphate; catalysed by Phosphatidylglycerophosphatase GEP4, mitochondrial (GEP4); EC 3.1.3.27
9. PG(16:0/16:0) + CDP-DG(15:1(9Z)/27:1(11Z)) => Cytidine monophosphate + CL(14:1(11Z)/14:1(9Z)/15:1(9Z)/27:1(11Z)) + Hydrogen Ion; catalysed by Cardiolipin synthase (CMP-forming) (CRD1); EC 2.7.8.41
10. CL(14:1(11Z)/14:1(9Z)/15:1(9Z)/27:1(11Z)) => CL(14:1(11Z)/14:1(9Z)/15:1(9Z)/27:1(11Z)) (the change is not specified)
11. CL(14:1(11Z)/14:1(9Z)/15:1(9Z)/27:1(11Z)) => 1-MLCL(0:0/16:0/16:0/16:0); catalysed by lipase Cldp1 (CENPK1137D_3078)
12. 1-MLCL(0:0/16:0/16:0/16:0) => 2-MLCL(16:0/16:0/16:0/0:0)
13. 2-MLCL(16:0/16:0/16:0/0:0) => 2-MLCL(16:0/16:0/16:0/0:0) (the change is not specified)
14. 2-MLCL(16:0/16:0/16:0/0:0) => CL(14:1(11Z)/14:1(9Z)/15:1(9Z)/27:1(11Z)); catalysed by transacylase Taz1p (CENPK1137D_1833)

Proteins:
Glycerol-3-phosphate O-acyltransferase 2 (GPT2, P36148); Glycerol-3-phosphate O-acyltransferase 1 (SCT1, P32784); acyl-CoA:lyso-phospholipid acyltransferase (ALE1, Q08548); Probable 1-acyl-sn-glycerol-3-phosphate acyltransferase (SLC1, P33333); Lipase 4 (TGL4, P36165); Lysophosphatidic acid:oleoyl-CoA acyltransferase 1 (LOA1, Q06508); Lipase 5 (TGL5, Q12043); CDP-diacylglycerol--glycerol-3-phosphate 3-phosphatidyltransferase (PGS1, P25578); Phosphatidate cytidylyltransferase, mitochondrial (TAM41, P53230); Phosphatidylglycerophosphatase GEP4, mitochondrial (GEP4, P38812); Protein UPS1, mitochondrial (UPS1, Q05776); Mitochondrial distribution and morphology protein 34 (MDM34, P53083); Phosphatidate cytidylyltransferase (CDS1, P38221); Mitochondrial distribution and morphology protein 35 (MDM35, O60200); Maintenance of mitochondrial morphology protein 1 (MMM1, P41800); Mitochondrial distribution and morphology protein 10 (MDM10, P18409); Mitochondrial distribution and morphology protein 12 (MDM12, Q92328); Cardiolipin synthase (CMP-forming) (CRD1, Q07560); lipase Cldp1 (CENPK1137D_3078, N1P9W4); transacylase Taz1p (CENPK1137D_1833, N1NWI7)

Metabolites:
(2E)-Hexadecenoyl-CoA; 1-MLCL(0:0/16:0/16:0/16:0); 1-palmitoylglycerol 3-phosphate; 2-MLCL(16:0/16:0/16:0/0:0); CDP-DG(14:1(11Z)/14:1(9Z)); CDP-DG(15:1(9Z)/27:1(11Z)); CL(14:1(11Z)/14:1(9Z)/15:1(9Z)/27:1(11Z)); Coenzyme A; Cytidine monophosphate; Cytidine triphosphate; Glycerol 3-phosphate; Glycerone phosphate; Hydrogen Ion; NADP; NADPH; PA(14:1(11Z)/14:1(9Z)); PG(16:0/16:0); PGP(16:0/16:0); Palmityl-CoA; Phosphate; Pyrophosphate; Water

References:
PMID 8196651, PMID 7961476, PMID 15210723, PMID 7476212, PMID 8789261, PMID 9169874, PMID 11544256, PMID 8196765, PMID 24374639, PMID 7608137, PMID 1332308, PMID 8972579, PMID 8203164

Pathway: Cardiolipin Biosynthesis CL(14:1(11Z)/14:1(9Z)/15:1(9Z)/27:1(11Z)) (SMP0008708, PW009566)